Path2Models BMID000000140261: Novobiocin biosynthesis
Organism: Syntrophomonas wolfei subsp. wolfei (strain DSM 2245B / Goettingen)
2 reactions and 4 genes.
The model assigns no subsystems; reactions are grouped by the KEGG pathway of their KEGG reaction, so a group may be only a fragment of its pathway. Arrows are two-way because the pipeline did not curate directions.

reaction | equation | compartment | EC | gene rule | PMID
MNXR32524_i: L-tyrosine:2-oxoglutarate aminotransferase | 2-oxoglutarate + L-tyrosine zwitterion <=> 3-(4-hydroxyphenyl)pyruvate + L-glutamate | intracellular | 2.6.1.1, 2.6.1.5, 2.6.1.57, 2.6.1.9 | Swol_2093 or Swol_1198 or Swol_1811 | -
MNXR4402_i: Prephenate:NAD+ oxidoreductase(decarboxylating) | prephenate + NAD(+) <=> NADH(2-) + CO(2) + 3-(4-hydroxyphenyl)pyruvate | intracellular | 1.3.1.12, 1.3.1.43, 1.3.1.52 | Swol_1349 | -

Genes: Swol_2093, Swol_1198, Swol_1811, Swol_1349